Glyoxylate and dicarboxylate metabolism in Blautia nov ERR2230073
Subsystem of AGORA2 Blautia nov ERR2230073, a genome-scale metabolic model of Blautia nov ERR2230073, version 2.01. It holds 4 reactions and 8 genes.

1. Glyoxylate Oxidase (GLXO1)
   glyoxylate + H2O + NAD+ => 2 H+ + NADH + oxalate(2-)  (cytosol)
   Genes: ERR2230073.contigs.RAST.CDS.839
   MetaNetX MNXR100304

2. lacaldehyde reductase (S-propane-1,2-diol forming) (LCARS), EC 1.1.1.77
   H+ + (S)-lactaldehyde + NADH <=> (S)-propane-1,2-diol + NAD+  (cytosol)
   Genes: ERR2230073.contigs.RAST.CDS.3294
   Rhea 15936; KEGG R02258; MetaNetX MNXR95714

3. Phosphoglycolate Phosphatase (PGLYCP), EC 3.1.3.18
   2-phosphonatoglycolate(3-) + H2O => glycolate + phosphate  (cytosol)
   Genes: ERR2230073.contigs.RAST.CDS.1789 or ERR2230073.contigs.RAST.CDS.3461
   MetaNetX MNXR4193

4. L(+)-tartrate dehydratase (TARTD), EC 4.2.1.32
   L-tartrate => H2O + Oxaloacetate  (cytosol)
   Genes: (ERR2230073.contigs.RAST.CDS.2838 or ERR2230073.contigs.RAST.CDS.90) or (ERR2230073.contigs.RAST.CDS.89 or ERR2230073.contigs.RAST.CDS.2839)
   MetaNetX MNXR8544

Genes: ERR2230073.contigs.RAST.CDS.839, ERR2230073.contigs.RAST.CDS.3294, ERR2230073.contigs.RAST.CDS.1789, ERR2230073.contigs.RAST.CDS.3461, ERR2230073.contigs.RAST.CDS.2838, ERR2230073.contigs.RAST.CDS.90, ERR2230073.contigs.RAST.CDS.89, ERR2230073.contigs.RAST.CDS.2839